Carbon fixation pathways in prokaryotes - Shewanella sp. JNE2
KEGG pathway shej00720
Organism: Shewanella sp. JNE2 (Prokaryotes > Bacteria > other Gammaproteobacteria > Shewanella)
Genes are placed on KEGG's reference pathway by orthology. The organism may not use every step.
Class: Metabolism > Energy metabolism

Carbon fixation is an important pathway for autotrophs living in various environments. Plants and cyanobacteria fix CO2 as organic compounds using solar energy mainly by the reductive pentose phosphate cycle (also called Calvin cycle, Calvin-Benson cycle, or Calvin-Benson-Bassham cycle). There are, at least, five additional carbon fixation pathways known to exist in autotrophic bacteria and archaea, which differ in reducing compounds, energy source, and oxygen sensitivity of enzymes. (i) The reductive citric acid cycle (Arnon-Buchanan cycle) is found in microaerophiles and anaerobes, such as green sulfur bacteria. In one complete turn of this cycle, four molecules of CO2 are fixed by the enzymes that are sensitive to oxygen, resulting in the production of one molecule of oxaloacetate, which is itself an intermediate of the cycle. (ii) The reductive acetyl-CoA pathway (Wood-Ljungdahl pathway) is found in strictly anaerobic bacteria and archaea (Proteobacteria, Planctomycetes, Spirochaetes, and Euryarchaeota), some of which are methane-forming. A bifunctional enzyme, carbon monoxide dehydrogenase/acetyl-CoA synthase, catalyzes the reactions from CO2 to CO and from CO2 to a methyl group, and then to generate acetyl-CoA. (iii) The 3-hydroxypropionate bicycle is found in some green non-sulphur bacteria of the family Chloroflexaceae. In one complete turn of this bicycle, three molecules of bicarbonate are converted into one molecule of pyruvate. In addition, this bicycle provides the secondary benefit of useful intermediates for biosynthesis: acetyl-CoA, glyoxylate, and succinyl-CoA. (iv) The hydroxypropionate-hydroxybutyrate cycle is found in aerobic Crenarchaeota, Acidianus, Metallosphaera, and Sulfolobales. Some of the intermediates and the carboxylation reactions are the same as in the 3-hydroxypropionate bicycle. One complete turn of this cycle generates two molecules of acetyl-CoA, one of which is reutilized in the the cycle and the other is removed for cell material biosynthesis. (v) The dicarboxylate-hydroxybutyrate cycle was named after its intermediates: succinate (a kind of dicarboxylate) and hydroxybutyrate. This cycle has been found only in Ignicoccus hospitals, a strictly anaerobic hyperthermophilic archaea. Recent genome study suggests that this cycle may exist in Desulfurococcales (to which Ignicoccus belongs) and Thermoproteales (a taxon close to the origin of archaea). The first half of the cycle, from acetyl-CoA to succinate-CoA, corresponds to the reductive citric acid cycle and the latter half of the cycle, from succinate-CoA to two molecules of acetyl-CoA, corresponds to the hydroxypropionate-hydroxybutyrate cycle.

Phosphate acetyltransferase-acetate kinase pathway, acetyl-CoA => acetate (module M00579, complete in this genome)
Step 1: Acetyl-CoA <=> Acetyl phosphate. Acetyl-CoA + Orthophosphate <=> CoA + Acetyl phosphate (R00230, EC 2.3.1.8). Catalysed by phosphate acetyltransferase: pta (MZ182_11975).
Step 2: Acetyl phosphate <=> Acetate. ATP + Acetate <=> ADP + Acetyl phosphate (R00315, EC 2.7.2.1). Catalysed by acetate kinase: ackA (MZ182_11970).

Reductive citrate cycle (Arnon-Buchanan cycle) (module M00173, partly present)
Step 1: Acetyl-CoA => Pyruvate. Reaction R01196 or R10866. No gene is listed for this step.
Step 2: Pyruvate => Phosphoenolpyruvate. ATP + Pyruvate + H2O <=> AMP + Phosphoenolpyruvate + Orthophosphate (R00199, EC 2.7.9.2). Catalysed by pyruvate, water dikinase: ppsA (MZ182_11245).
Step 3: Phosphoenolpyruvate => Oxaloacetate. Orthophosphate + Oxaloacetate <=> H2O + Phosphoenolpyruvate + CO2 (R00345, EC 4.1.1.31). Catalysed by phosphoenolpyruvate carboxylase: ppc (MZ182_19295).
Step 4: Oxaloacetate => (S)-Malate. (S)-Malate + NAD+ <=> Oxaloacetate + NADH + H+ (R00342, EC 1.1.1.37). Catalysed by malate dehydrogenase: mdh (MZ182_17140).
Step 5: (S)-Malate <=> Fumarate. (S)-Malate <=> Fumarate + H2O (R01082, EC 4.2.1.2). Catalysed by fumarate hydratase, class I: MZ182_01045, MZ182_09030.
Step 6: Fumarate <=> Succinate. Quinone + Succinate <=> Hydroquinone + Fumarate (R02164, EC 1.3.5.1). Catalysed by succinate dehydrogenase flavoprotein subunit: MZ182_18230; succinate dehydrogenase flavoprotein subunit: sdhA (MZ182_11390); succinate dehydrogenase iron-sulfur subunit: MZ182_11385; succinate dehydrogenase cytochrome b subunit: sdhC (MZ182_11400); succinate dehydrogenase membrane anchor subunit: sdhD (MZ182_11395); succinate dehydrogenase flavoprotein subunit: frdA (MZ182_01075); succinate dehydrogenase iron-sulfur subunit: MZ182_01070; succinate dehydrogenase subunit C: frdC (MZ182_01065); succinate dehydrogenase subunit D: frdD (MZ182_01060); succinate dehydrogenase iron-sulfur subunit: MZ182_18225; succinate dehydrogenase subunit C: MZ182_18235, MZ182_18240.
Step 7: Succinate => Succinyl-CoA. ATP + Succinate + CoA <=> ADP + Orthophosphate + Succinyl-CoA (R00405, EC 6.2.1.5). Catalysed by succinyl-CoA synthetase alpha subunit: sucD (MZ182_11365); succinyl-CoA synthetase beta subunit: sucC (MZ182_11370).
Step 8: Succinyl-CoA => 2-Oxoglutarate. Reaction R01197. No gene is listed for this step.
Step 9: 2-Oxoglutarate => Isocitrate. Isocitrate + NADP+ <=> 2-Oxoglutarate + CO2 + NADPH + H+ (R00267, EC 1.1.1.42). Catalysed by isocitrate dehydrogenase: MZ182_11180.
Step 10: Isocitrate => cis-Aconitate. Isocitrate <=> cis-Aconitate + H2O (R01900, EC 4.2.1.3). Catalysed by aconitate hydratase 2 / 2-methylisocitrate dehydratase: acnB (MZ182_18080).
Step 11: cis-Aconitate => Citrate. Citrate <=> cis-Aconitate + H2O (R01325, EC 4.2.1.3). Catalysed by aconitate hydratase 2 / 2-methylisocitrate dehydratase: acnB.
Step 12: Citrate => (3S)-Citryl-CoA. Reaction R01322. No gene is listed for this step.
Step 13: (3S)-Citryl-CoA => Oxaloacetate + Acetyl-CoA. Reaction R00354. No gene is listed for this step.

Further reactions
Acetoacetyl-CoA => Acetyl-CoA. 2 Acetyl-CoA <=> CoA + Acetoacetyl-CoA (R00238, EC 2.3.1.9). Catalysed by acetyl-CoA C-acetyltransferase: MZ182_06680.
Formate + Tetrahydrofolate => 10-Formyltetrahydrofolate. Tetrahydrofolate + Formate + ATP <=> ADP + Orthophosphate + 10-Formyltetrahydrofolate (R00943, EC 6.3.4.3). Catalysed by formate--tetrahydrofolate ligase: MZ182_17595.
10-Formyltetrahydrofolate => 5,10-Methenyltetrahydrofolate. 5,10-Methenyltetrahydrofolate + H2O <=> 10-Formyltetrahydrofolate + H+ (R01655, EC 3.5.4.9). Catalysed by methylenetetrahydrofolate dehydrogenase (NADP+) / methenyltetrahydrofolate cyclohydrolase: folD (MZ182_07200).
5,10-Methenyltetrahydrofolate => 5,10-Methylenetetrahydrofolate. 5,10-Methylenetetrahydrofolate + NADP+ <=> 5,10-Methenyltetrahydrofolate + NADPH (R01220, EC 1.5.1.5). Catalysed by methylenetetrahydrofolate dehydrogenase (NADP+) / methenyltetrahydrofolate cyclohydrolase: folD.
5,10-Methylenetetrahydrofolate => 5-Methyltetrahydrofolate. 5-Methyltetrahydrofolate + NAD+ <=> 5,10-Methylenetetrahydrofolate + NADH + H+ (R07168, EC 1.5.1.54). Catalysed by methylenetetrahydrofolate reductase (NADH): metF (MZ182_02765), metF (MZ182_13125).
Fumarate <=> Succinate. Succinate + 2 Ferricytochrome c <=> Fumarate + 2 Ferrocytochrome c (R13137, EC 1.3.2.4). Catalysed by fumarate reductase (cytochrome): fccA (MZ182_04200).
Acetate => Acetyl-CoA. ATP + Acetate + CoA <=> AMP + Diphosphate + Acetyl-CoA (R00235, EC 6.2.1.1). Catalysed by acetyl-CoA synthetase: acs (MZ182_11790).

Modules complete in this genome
Phosphate acetyltransferase-acetate kinase pathway, acetyl-CoA => acetate (M00579)
